A KEGG organism pathway
Organism: Burkholderia thailandensis E444 (Prokaryotes > Bacteria > Betaproteobacteria > Burkholderia) (part 1 of 3)
Projected from a reference pathway through KEGG orthologs, so not all of it need apply to this organism.

## Reaction sequence 1
(1) Pyruvate <=> (S)-2-Acetolactate. (S)-2-Acetolactate + CO2 <=> 2 Pyruvate (R00226, EC 2.2.1.6). Catalysed by acetolactate synthase I/II/III large subunit: ilvB (BTJ_1363), BTJ_2513, BTJ_3414, BTJ_3904, BTJ_4820; acetolactate synthase I/III small subunit: ilvN (BTJ_1362).
(2) (S)-2-Acetolactate <=> 3-Hydroxy-3-methyl-2-oxobutanoic acid (R05071, EC 1.1.1.86). Catalysed by ketol-acid reductoisomerase: ilvC (BTJ_1361), BTJ_4031.
(3) 3-Hydroxy-3-methyl-2-oxobutanoic acid <=> (R)-2,3-Dihydroxy-3-methylbutanoate. (R)-2,3-Dihydroxy-3-methylbutanoate + NADP+ <=> 3-Hydroxy-3-methyl-2-oxobutanoic acid + NADPH + H+ (R04440, EC 1.1.1.86). Catalysed by ketol-acid reductoisomerase: ilvC, BTJ_4031.
- Alternative to steps 2-3: (S)-2-Acetolactate => (R)-2,3-Dihydroxy-3-methylbutanoate. (R)-2,3-Dihydroxy-3-methylbutanoate + NADP+ <=> (S)-2-Acetolactate + NADPH + H+ (R04439, EC 1.1.1.86). Catalysed by ketol-acid reductoisomerase: ilvC, BTJ_4031.
(4) (R)-2,3-Dihydroxy-3-methylbutanoate <=> 3-Methyl-2-oxobutanoic acid. (R)-2,3-Dihydroxy-3-methylbutanoate <=> 3-Methyl-2-oxobutanoic acid + H2O (R04441, EC 4.2.1.9). Catalysed by dihydroxy-acid dehydratase: ilvD (BTJ_1596).
(5) 3-Methyl-2-oxobutanoic acid <=> L-Valine. L-Valine + 2-Oxoglutarate <=> 3-Methyl-2-oxobutanoic acid + L-Glutamate (R01214, EC 2.6.1.42). Catalysed by branched-chain amino acid aminotransferase: ilvE (BTJ_1766), ilvE (BTJ_4893).
(6) New starting compound: 2-Oxobutanoate <=> (S)-2-Aceto-2-hydroxybutanoate. Pyruvate + 2-Oxobutanoate <=> (S)-2-Aceto-2-hydroxybutanoate + CO2 (R08648, EC 2.2.1.6). Catalysed by acetolactate synthase I/II/III large subunit: ilvB, BTJ_2513, BTJ_3414, BTJ_3904, BTJ_4820; acetolactate synthase I/III small subunit: ilvN.
(7) (S)-2-Aceto-2-hydroxybutanoate <=> (R)-3-Hydroxy-3-methyl-2-oxopentanoate (R05069, EC 1.1.1.86). Catalysed by ketol-acid reductoisomerase: ilvC, BTJ_4031.
(8) (R)-3-Hydroxy-3-methyl-2-oxopentanoate <=> (R)-2,3-Dihydroxy-3-methylpentanoate. (R)-2,3-Dihydroxy-3-methylpentanoate + NADP+ <=> (R)-3-Hydroxy-3-methyl-2-oxopentanoate + NADPH + H+ (R05068, EC 1.1.1.86). Catalysed by ketol-acid reductoisomerase: ilvC, BTJ_4031.
(9) (R)-2,3-Dihydroxy-3-methylpentanoate <=> (S)-3-Methyl-2-oxopentanoic acid. (R)-2,3-Dihydroxy-3-methylpentanoate <=> (S)-3-Methyl-2-oxopentanoic acid + H2O (R05070, EC 4.2.1.9). Catalysed by dihydroxy-acid dehydratase: ilvD.
(10) (S)-3-Methyl-2-oxopentanoic acid <=> L-Isoleucine. L-Isoleucine + 2-Oxoglutarate <=> (S)-3-Methyl-2-oxopentanoic acid + L-Glutamate (R02199, EC 2.6.1.42). Catalysed by branched-chain amino acid aminotransferase: ilvE.

## Reaction sequence 2
(1) L-Glutamate <=> L-Glutamyl-tRNA(Glu). tRNA(Glu) + L-Glutamate + ATP <=> L-Glutamyl-tRNA(Glu) + Diphosphate + AMP (R05578, EC 6.1.1.17). Catalysed by glutamyl-tRNA synthetase: gltX (BTJ_428).
(2) L-Glutamyl-tRNA(Glu) <=> (S)-4-Amino-5-oxopentanoate. L-Glutamyl-tRNA(Glu) + NADPH + H+ <=> (S)-4-Amino-5-oxopentanoate + tRNA(Glu) + NADP+ (R04109, EC 1.2.1.70). Catalysed by glutamyl-tRNA reductase: hemA (BTJ_2831).
(3) (S)-4-Amino-5-oxopentanoate <=> 5-Aminolevulinate. 5-Aminolevulinate <=> (S)-4-Amino-5-oxopentanoate (R02272, EC 5.4.3.8). Catalysed by glutamate-1-semialdehyde 2,1-aminomutase: hemL (BTJ_3303), BTJ_4195.
(4) 5-Aminolevulinate <=> Porphobilinogen. 2 5-Aminolevulinate <=> Porphobilinogen + 2 H2O (R00036, EC 4.2.1.24). Catalysed by porphobilinogen synthase: BTJ_2724.
(5) Porphobilinogen <=> Hydroxymethylbilane. 4 Porphobilinogen + H2O <=> Hydroxymethylbilane + 4 Ammonia (R00084, EC 2.5.1.61). Catalysed by hydroxymethylbilane synthase: hemC (BTJ_1551).
(6) Hydroxymethylbilane <=> Uroporphyrinogen III. Hydroxymethylbilane <=> Uroporphyrinogen III + H2O (R03165, EC 4.2.1.75). Catalysed by uroporphyrinogen III methyltransferase / synthase: BTJ_1550.
(7) Uroporphyrinogen III <=> Coproporphyrinogen III. Uroporphyrinogen III <=> Coproporphyrinogen III + 4 CO2 (R03197, EC 4.1.1.37). Catalysed by uroporphyrinogen decarboxylase: hemE (BTJ_2466).
(8) Coproporphyrinogen III <=> Protoporphyrinogen IX. Coproporphyrinogen III + Oxygen <=> Protoporphyrinogen IX + 2 CO2 + 2 H2O (R03220, EC 1.3.3.3). Catalysed by coproporphyrinogen III oxidase: BTJ_1398. Alternatively: Coproporphyrinogen III + 2 S-Adenosyl-L-methionine <=> Protoporphyrinogen IX + 2 CO2 + 2 L-Methionine + 2 5'-Deoxyadenosine (R06895, EC 1.3.98.3). Catalysed by oxygen-independent coproporphyrinogen III oxidase: hemN (BTJ_196), hemN (BTJ_3252).
(9) Protoporphyrinogen IX => Protoporphyrin. Protoporphyrinogen IX + 3 Acceptor <=> Protoporphyrin + 3 Reduced acceptor (R12605, EC 1.3.99.-). Catalysed by protoporphyrinogen IX oxidase: BTJ_2978, BTJ_4141.
(10) Protoporphyrin <=> Heme. Protoporphyrin + Fe2+ <=> Heme + 2 H+ (R00310, EC 4.98.1.1). Catalysed by protoporphyrin/coproporphyrin ferrochelatase: hemH (BTJ_3065).

## Reaction sequence 3 (genes listed for only part of it)
(1) 5-Phospho-alpha-D-ribose 1-diphosphate <=> 1-(5-Phospho-D-ribosyl)-ATP. 1-(5-Phospho-D-ribosyl)-ATP + Diphosphate <=> ATP + 5-Phospho-alpha-D-ribose 1-diphosphate (R01071, EC 2.4.2.17). Catalysed by ATP phosphoribosyltransferase: hisG (BTJ_2768); ATP phosphoribosyltransferase regulatory subunit: hisZ (BTJ_680).
(2) 1-(5-Phospho-D-ribosyl)-ATP <=> Phosphoribosyl-AMP. 1-(5-Phospho-D-ribosyl)-ATP + H2O <=> Phosphoribosyl-AMP + Diphosphate (R04035, EC 3.6.1.31). Catalysed by phosphoribosyl-ATP pyrophosphohydrolase: hisE (BTJ_2777).
(3) Phosphoribosyl-AMP <=> 5-(5-Phospho-D-ribosylaminoformimino)-1-(5-phosphoribosyl)-imidazole-4-carboxamide. Phosphoribosyl-AMP + H2O <=> 5-(5-Phospho-D-ribosylaminoformimino)-1-(5-phosphoribosyl)-imidazole-4-carboxamide (R04037, EC 3.5.4.19). Catalysed by phosphoribosyl-AMP cyclohydrolase: BTJ_2776.
(4) 5-(5-Phospho-D-ribosylaminoformimino)-1-(5-phosphoribosyl)-imidazole-4-carboxamide <=> N-(5'-Phospho-D-1'-ribulosylformimino)-5-amino-1-(5''-phospho-D-ribosyl)-4-imidazolecarboxamide (R04640, EC 5.3.1.16). Catalysed by phosphoribosylformimino-5-aminoimidazole carboxamide ribotide isomerase: hisA (BTJ_2774).
(5) N-(5'-Phospho-D-1'-ribulosylformimino)-5-amino-1-(5''-phospho-D-ribosyl)-4-imidazolecarboxamide <=> D-erythro-1-(Imidazol-4-yl)glycerol 3-phosphate. N-(5'-Phospho-D-1'-ribulosylformimino)-5-amino-1-(5''-phospho-D-ribosyl)-4-imidazolecarboxamide + L-Glutamine <=> D-erythro-1-(Imidazol-4-yl)glycerol 3-phosphate + 1-(5'-Phosphoribosyl)-5-amino-4-imidazolecarboxamide + L-Glutamate (R04558, EC 4.3.2.10). Catalysed by imidazole glycerol-phosphate synthase subunit HisF: hisF (BTJ_2775); imidazole glycerol-phosphate synthase subunit HisH: hisH (BTJ_2773).
(6) D-erythro-1-(Imidazol-4-yl)glycerol 3-phosphate <=> 3-(Imidazol-4-yl)-2-oxopropyl phosphate. D-erythro-1-(Imidazol-4-yl)glycerol 3-phosphate <=> 3-(Imidazol-4-yl)-2-oxopropyl phosphate + H2O (R03457, EC 4.2.1.19). Catalysed by imidazoleglycerol-phosphate dehydratase: BTJ_2771.
(7) 3-(Imidazol-4-yl)-2-oxopropyl phosphate <=> L-Histidinol phosphate. L-Histidinol phosphate + 2-Oxoglutarate <=> 3-(Imidazol-4-yl)-2-oxopropyl phosphate + L-Glutamate (R03243, EC 2.6.1.9). Catalysed by histidinol-phosphate aminotransferase: hisC (BTJ_1994), hisC (BTJ_2770).
(8) L-Histidinol phosphate <=> L-Histidinol. Reaction R03013. No gene is listed for this step.
(9) L-Histidinol <=> L-Histidinal. L-Histidinol + NAD+ <=> L-Histidinal + NADH + H+ (R03012, EC 1.1.1.23). Catalysed by histidinol dehydrogenase: hisD (BTJ_2769).
(10) L-Histidinal <=> L-Histidine. L-Histidinal + H2O + NAD+ <=> L-Histidine + NADH + H+ (R01163, EC 1.1.1.23). Catalysed by histidinol dehydrogenase: hisD.

## Reaction sequence 4
(1) Chorismate <=> 4-Hydroxybenzoate. 4-Hydroxybenzoate + Pyruvate <=> Chorismate (R01302, EC 4.1.3.40). Catalysed by chorismate lyase: BTJ_1456.
(2) 4-Hydroxybenzoate + all-trans-Polyprenyl diphosphate <=> 4-Hydroxy-3-polyprenylbenzoate. all-trans-Polyprenyl diphosphate + 4-Hydroxybenzoate <=> 4-Hydroxy-3-polyprenylbenzoate + Diphosphate (R05000, EC 2.5.1.39). Catalysed by 4-hydroxybenzoate polyprenyltransferase: ubiA (BTJ_3048).
(3) 4-Hydroxy-3-polyprenylbenzoate <=> 2-Polyprenylphenol. 2-Polyprenylphenol + CO2 <=> 4-Hydroxy-3-polyprenylbenzoate (R04985, EC 4.1.1.98). Catalysed by 4-hydroxy-3-polyprenylbenzoate decarboxylase: ubiD (BTJ_3288); flavin prenyltransferase: BTJ_2827.
(4) 2-Polyprenylphenol <=> 2-Polyprenyl-6-hydroxyphenol. 2-Polyprenylphenol + NADPH + H+ + Oxygen <=> 2-Polyprenyl-6-hydroxyphenol + NADP+ + H2O (R08768, EC 1.14.13.240). Catalysed by 2-polyprenylphenol 6-hydroxylase: BTJ_2843.
(5) 2-Polyprenyl-6-hydroxyphenol <=> 2-Polyprenyl-6-methoxyphenol. 2-Polyprenyl-6-hydroxyphenol + S-Adenosyl-L-methionine <=> 2-Polyprenyl-6-methoxyphenol + S-Adenosyl-L-homocysteine (R08769, EC 2.1.1.222). Catalysed by 2-polyprenyl-6-hydroxyphenyl methylase / 3-demethylubiquinone-9 3-methyltransferase: ubiG (BTJ_26).
(6) 2-Polyprenyl-6-methoxyphenol <=> 2-Methoxy-6-all-trans-polyprenyl-1,4-benzoquinol. 2-Polyprenyl-6-methoxyphenol + Oxygen <=> 2-Methoxy-6-all-trans-polyprenyl-1,4-benzoquinol + H2O (R12658, EC 1.14.13.-). Catalysed by 2-octaprenyl-6-methoxyphenol hydroxylase: BTJ_3015.
(7) 2-Methoxy-6-all-trans-polyprenyl-1,4-benzoquinol <=> 5-Methoxy-2-methyl-3-(all-trans-polyprenyl)benzene-1,4-diol. S-Adenosyl-L-methionine + 2-Methoxy-6-all-trans-polyprenyl-1,4-benzoquinol <=> S-Adenosyl-L-homocysteine + 5-Methoxy-2-methyl-3-(all-trans-polyprenyl)benzene-1,4-diol (R09737, EC 2.1.1.201). Catalysed by demethylmenaquinone methyltransferase / 2-methoxy-6-polyprenyl-1,4-benzoquinol methylase: BTJ_1910.
(8) 5-Methoxy-2-methyl-3-(all-trans-polyprenyl)benzene-1,4-diol <=> 3-Demethylubiquinol. 5-Methoxy-2-methyl-3-(all-trans-polyprenyl)benzene-1,4-diol + Reduced acceptor + Oxygen <=> 3-Demethylubiquinol + Acceptor + H2O (R12067, EC 1.14.99.60). Catalysed by 3-demethoxyubiquinol 3-hydroxylase: BTJ_2874.
(9) 3-Demethylubiquinol <=> Ubiquinol. S-Adenosyl-L-methionine + 3-Demethylubiquinol <=> S-Adenosyl-L-homocysteine + Ubiquinol (R12657, EC 2.1.1.64). Catalysed by 2-polyprenyl-6-hydroxyphenyl methylase / 3-demethylubiquinone-9 3-methyltransferase: ubiG.

## Reaction sequence 5
(1) Chorismate <=> 4-Hydroxybenzoate. Reaction R01302 (BTJ_1456), as in step 1 of reaction sequence 4.
(2) 4-Hydroxybenzoate + all-trans-Polyprenyl diphosphate <=> 4-Hydroxy-3-polyprenylbenzoate. Reaction R05000 (ubiA), as in step 2 of reaction sequence 4.
(3) 4-Hydroxy-3-polyprenylbenzoate <=> 2-Polyprenylphenol. Reaction R04985 (ubiD, BTJ_2827), as in step 3 of reaction sequence 4.
(4) 2-Polyprenylphenol <=> 2-Polyprenyl-6-hydroxyphenol. 2-Polyprenylphenol + Prephenate + Acceptor <=> 2-Polyprenyl-6-hydroxyphenol + Phenylpyruvate + CO2 + Reduced acceptor (R13439, EC 1.97.1.15). Catalysed by 2-(all-trans-polyprenyl)phenol 6-hydroxylase (prephenate) UbiU: BTJ_200; 2-(all-trans-polyprenyl)phenol 6-hydroxylase (prephenate) UbiV: BTJ_201.
(5) 2-Polyprenyl-6-hydroxyphenol <=> 2-Polyprenyl-6-methoxyphenol. Reaction R08769 (ubiG), as in step 5 of reaction sequence 4.
(6) 2-Polyprenyl-6-methoxyphenol <=> 2-Methoxy-6-all-trans-polyprenyl-1,4-benzoquinol. 2-Polyprenyl-6-methoxyphenol + Prephenate + Acceptor <=> 2-Methoxy-6-all-trans-polyprenyl-1,4-benzoquinol + Phenylpyruvate + CO2 + Reduced acceptor (R13440, EC 1.97.1.15). Catalysed by 2-(all-trans-polyprenyl)phenol 6-hydroxylase (prephenate) UbiU: BTJ_200; 2-(all-trans-polyprenyl)phenol 6-hydroxylase (prephenate) UbiV: BTJ_201.
(7) 2-Methoxy-6-all-trans-polyprenyl-1,4-benzoquinol <=> 5-Methoxy-2-methyl-3-(all-trans-polyprenyl)benzene-1,4-diol. Reaction R09737 (BTJ_1910), as in step 7 of reaction sequence 4.
(8) 5-Methoxy-2-methyl-3-(all-trans-polyprenyl)benzene-1,4-diol <=> 3-Demethylubiquinol. 5-Methoxy-2-methyl-3-(all-trans-polyprenyl)benzene-1,4-diol + Prephenate + Acceptor <=> 3-Demethylubiquinol + Phenylpyruvate + CO2 + Reduced acceptor (R13441, EC 1.97.1.15). Catalysed by 2-(all-trans-polyprenyl)phenol 6-hydroxylase (prephenate) UbiU: BTJ_200; 2-(all-trans-polyprenyl)phenol 6-hydroxylase (prephenate) UbiV: BTJ_201.
(9) 3-Demethylubiquinol <=> Ubiquinol. Reaction R12657 (ubiG), as in step 9 of reaction sequence 4.

## Reaction sequence 6
(1) Phosphoenolpyruvate + D-Erythrose 4-phosphate <=> 2-Dehydro-3-deoxy-D-arabino-heptonate 7-phosphate. Phosphoenolpyruvate + D-Erythrose 4-phosphate + H2O <=> 2-Dehydro-3-deoxy-D-arabino-heptonate 7-phosphate + Orthophosphate (R01826, EC 2.5.1.54). Catalysed by 3-deoxy-7-phosphoheptulonate synthase: BTJ_3057, BTJ_5393.
(2) 2-Dehydro-3-deoxy-D-arabino-heptonate 7-phosphate <=> 3-Dehydroquinate. 2-Dehydro-3-deoxy-D-arabino-heptonate 7-phosphate <=> 3-Dehydroquinate + Orthophosphate (R03083, EC 4.2.3.4). Catalysed by 3-dehydroquinate synthase: aroB (BTJ_2740).
(3) 3-Dehydroquinate <=> 3-Dehydroshikimate. 3-Dehydroquinate <=> 3-Dehydroshikimate + H2O (R03084, EC 4.2.1.10). Catalysed by 3-dehydroquinate dehydratase II: aroQ (BTJ_2930), aroQ (BTJ_3990).
(4) 3-Dehydroshikimate <=> Shikimate. Shikimate + NADP+ <=> 3-Dehydroshikimate + NADPH + H+ (R02413, EC 1.1.1.25). Catalysed by shikimate dehydrogenase: aroE (BTJ_2936).
(5) Shikimate <=> Shikimate 3-phosphate. ATP + Shikimate <=> ADP + Shikimate 3-phosphate (R02412, EC 2.7.1.71). Catalysed by shikimate kinase: BTJ_2739.
(6) Shikimate 3-phosphate <=> 5-O-(1-Carboxyvinyl)-3-phosphoshikimate. Phosphoenolpyruvate + Shikimate 3-phosphate <=> Orthophosphate + 5-O-(1-Carboxyvinyl)-3-phosphoshikimate (R03460, EC 2.5.1.19). Catalysed by 3-phosphoshikimate 1-carboxyvinyltransferase: aroA (BTJ_32).
(7) 5-O-(1-Carboxyvinyl)-3-phosphoshikimate <=> Chorismate. 5-O-(1-Carboxyvinyl)-3-phosphoshikimate <=> Chorismate + Orthophosphate (R01714, EC 4.2.3.5). Catalysed by chorismate synthase: aroC (BTJ_1042).

## Reaction sequence 7
(1) Chorismate <=> Anthranilate. Chorismate + Ammonia <=> Anthranilate + Pyruvate + H2O (R00985, EC 4.1.3.27). Catalysed by anthranilate synthase component I: trpE (BTJ_2852); anthranilate synthase component II: BTJ_2851. Alternatively: Chorismate + L-Glutamine <=> Anthranilate + Pyruvate + L-Glutamate (R00986, EC 4.1.3.27). Catalysed by anthranilate synthase component I: trpE; anthranilate synthase component II: BTJ_2851.
(2) Anthranilate <=> N-(5-Phospho-D-ribosyl)anthranilate. N-(5-Phospho-D-ribosyl)anthranilate + Diphosphate <=> Anthranilate + 5-Phospho-alpha-D-ribose 1-diphosphate (R01073, EC 2.4.2.18). Catalysed by anthranilate phosphoribosyltransferase: trpD (BTJ_2850).
(3) N-(5-Phospho-D-ribosyl)anthranilate <=> 1-(2-Carboxyphenylamino)-1-deoxy-D-ribulose 5-phosphate (R03509, EC 5.3.1.24). Catalysed by phosphoribosylanthranilate isomerase: BTJ_5002.
(4) 1-(2-Carboxyphenylamino)-1-deoxy-D-ribulose 5-phosphate <=> Indoleglycerol phosphate. 1-(2-Carboxyphenylamino)-1-deoxy-D-ribulose 5-phosphate <=> Indoleglycerol phosphate + CO2 + H2O (R03508, EC 4.1.1.48). Catalysed by indole-3-glycerol phosphate synthase: BTJ_2849.
(5) Indoleglycerol phosphate <=> L-Tryptophan. L-Serine + Indoleglycerol phosphate <=> L-Tryptophan + D-Glyceraldehyde 3-phosphate + H2O (R02722, EC 4.2.1.20). Catalysed by tryptophan synthase alpha chain: trpA (BTJ_5005); tryptophan synthase beta chain: trpB (BTJ_5003).

## Reaction sequence 8
(1) Acetyl-CoA + Oxaloacetate <=> Citrate. Citrate + CoA <=> Acetyl-CoA + H2O + Oxaloacetate (R00351, EC 2.3.3.1, 2.3.3.5). Catalysed by citrate synthase: gltA (BTJ_4989); 2-methylcitrate synthase: BTJ_4130.
(2) Citrate <=> cis-Aconitate. Citrate <=> cis-Aconitate + H2O (R01325, EC 4.2.1.3). Catalysed by aconitate hydratase: acnA (BTJ_4978).
(3) cis-Aconitate <=> Isocitrate. Isocitrate <=> cis-Aconitate + H2O (R01900, EC 4.2.1.3). Catalysed by aconitate hydratase: acnA.
(4) Isocitrate <=> Glyoxylate. Isocitrate <=> Succinate + Glyoxylate (R00479, EC 4.1.3.1). Catalysed by isocitrate/methylisocitrate lyase: aceA (BTJ_443).
(5) Acetyl-CoA + Glyoxylate <=> (S)-Malate. (S)-Malate + CoA <=> Acetyl-CoA + H2O + Glyoxylate (R00472, EC 2.3.3.9). Catalysed by malate synthase: glcB (BTJ_3993), aceB (BTJ_438).
(6) (S)-Malate <=> Oxaloacetate. (S)-Malate + NAD+ <=> Oxaloacetate + NADH + H+ (R00342, EC 1.1.1.37). Catalysed by malate dehydrogenase: mdh (BTJ_3528), mdh (BTJ_4982).

## Reaction sequence 9
(1) L-Aspartate <=> 4-Phospho-L-aspartate. ATP + L-Aspartate <=> ADP + 4-Phospho-L-aspartate (R00480, EC 2.7.2.4). Catalysed by aspartate kinase: BTJ_389.
(2) 4-Phospho-L-aspartate <=> L-Aspartate 4-semialdehyde. L-Aspartate 4-semialdehyde + Orthophosphate + NADP+ <=> 4-Phospho-L-aspartate + NADPH + H+ (R02291, EC 1.2.1.11). Catalysed by aspartate-semialdehyde dehydrogenase: asd (BTJ_4999).
(3) L-Aspartate 4-semialdehyde <=> L-Homoserine. L-Homoserine + NAD+ <=> L-Aspartate 4-semialdehyde + NADH + H+ (R01773, EC 1.1.1.3). Catalysed by homoserine dehydrogenase: BTJ_636. Alternatively: L-Homoserine + NADP+ <=> L-Aspartate 4-semialdehyde + NADPH + H+ (R01775, EC 1.1.1.3). Catalysed by homoserine dehydrogenase: BTJ_636.
(4) L-Homoserine <=> O-Phospho-L-homoserine. ATP + L-Homoserine <=> ADP + O-Phospho-L-homoserine (R01771, EC 2.7.1.39). Catalysed by homoserine kinase type II: thrB (BTJ_4927).
(5) O-Phospho-L-homoserine <=> L-Threonine. O-Phospho-L-homoserine + H2O <=> L-Threonine + Orthophosphate (R01466, EC 4.2.3.1). Catalysed by threonine synthase: thrC (BTJ_637).

## Reaction sequence 10
(1) L-Valine <=> 3-Methyl-2-oxobutanoic acid. Reaction R01214 (ilvE), as in step 5 of reaction sequence 1.
(2) 3-Methyl-2-oxobutanoic acid <=> 2-Dehydropantoate. 5,10-Methylenetetrahydrofolate + 3-Methyl-2-oxobutanoic acid + H2O <=> Tetrahydrofolate + 2-Dehydropantoate (R01226, EC 2.1.2.11). Catalysed by 3-methyl-2-oxobutanoate hydroxymethyltransferase: panB (BTJ_3072).
(3) 2-Dehydropantoate <=> (R)-Pantoate. (R)-Pantoate + NADP+ <=> 2-Dehydropantoate + NADPH + H+ (R02472, EC 1.1.1.169). Catalysed by 2-dehydropantoate 2-reductase: BTJ_1673, BTJ_1715, BTJ_556.
(4) New starting compound: L-Aspartate <=> beta-Alanine. L-Aspartate <=> beta-Alanine + CO2 (R00489, EC 4.1.1.11). Catalysed by aspartate 1-decarboxylase: panD (BTJ_1576).
(5) (R)-Pantoate + beta-Alanine <=> Pantothenate. ATP + (R)-Pantoate + beta-Alanine <=> AMP + Diphosphate + Pantothenate (R02473, EC 6.3.2.1). Catalysed by pantoate--beta-alanine ligase: panC (BTJ_1575).

## Reaction sequence 11
(1) 3-Methyl-2-oxobutanoic acid + Acetyl-CoA <=> alpha-Isopropylmalate. alpha-Isopropylmalate + CoA <=> Acetyl-CoA + 3-Methyl-2-oxobutanoic acid + H2O (R01213, EC 2.3.3.13). Catalysed by 2-isopropylmalate synthase: leuA (BTJ_1358), leuA (BTJ_2005).
(2) alpha-Isopropylmalate <=> (2R,3S)-3-Isopropylmalate. alpha-Isopropylmalate <=> 2-Isopropylmaleate + H2O (R03968, EC 4.2.1.33). Catalysed by 3-isopropylmalate/(R)-2-methylmalate dehydratase large subunit: leuC (BTJ_4995); 3-isopropylmalate/(R)-2-methylmalate dehydratase small subunit: leuD (BTJ_4997). Then: (2R,3S)-3-Isopropylmalate <=> 2-Isopropylmaleate + H2O (R04001, EC 4.2.1.33). Catalysed by 3-isopropylmalate/(R)-2-methylmalate dehydratase large subunit: leuC; 3-isopropylmalate/(R)-2-methylmalate dehydratase small subunit: leuD.
(3) (2R,3S)-3-Isopropylmalate => 4-Methyl-2-oxopentanoate. (2R,3S)-3-Isopropylmalate + NAD+ <=> (2S)-2-Isopropyl-3-oxosuccinate + NADH + H+ (R04426, EC 1.1.1.85). Catalysed by 3-isopropylmalate dehydrogenase: leuB (BTJ_4998). Then: 4-Methyl-2-oxopentanoate + CO2 <=> (2S)-2-Isopropyl-3-oxosuccinate (R01652). Non-enzymatic.

## Reaction sequence 12
(1) D-Glucose 1-phosphate <=> dTDP-glucose. dTTP + D-Glucose 1-phosphate <=> Diphosphate + dTDP-glucose (R02328, EC 2.7.7.24). Catalysed by glucose-1-phosphate thymidylyltransferase: rfbA (BTJ_3213).
(2) dTDP-glucose <=> dTDP-4-oxo-6-deoxy-D-glucose. dTDP-glucose <=> dTDP-4-oxo-6-deoxy-D-glucose + H2O (R06513, EC 4.2.1.46). Catalysed by dTDP-glucose 4,6-dehydratase: rfbB (BTJ_3212).
(3) dTDP-4-oxo-6-deoxy-D-glucose <=> dTDP-4-dehydro-beta-L-rhamnose (R06514, EC 5.1.3.13). Catalysed by dTDP-4-dehydrorhamnose 3,5-epimerase: rfbC (BTJ_3214).
(4) dTDP-4-dehydro-beta-L-rhamnose <=> dTDP-L-rhamnose. dTDP-L-rhamnose + NADP+ <=> dTDP-4-dehydro-beta-L-rhamnose + NADPH + H+ (R02777, EC 1.1.1.133). Catalysed by dTDP-4-dehydrorhamnose reductase: rfbD (BTJ_3215).

## Reaction sequence 13
(1) Chorismate <=> Prephenate (R01715, EC 5.4.99.5). Catalysed by chorismate mutase: BTJ_3362; chorismate mutase / prephenate dehydratase: pheA (BTJ_31).
(2) Prephenate <=> Phenylpyruvate. Prephenate <=> Phenylpyruvate + H2O + CO2 (R01373, EC 4.2.1.51, 4.2.1.91). Catalysed by cyclohexadienyl dehydratase: pheC (BTJ_2465); chorismate mutase / prephenate dehydratase: pheA.
(3) Phenylpyruvate <=> L-Phenylalanine. L-Phenylalanine + 2-Oxoglutarate <=> Phenylpyruvate + L-Glutamate (R00694, EC 2.6.1.57, 2.6.1.9). Catalysed by histidinol-phosphate aminotransferase: hisC; aromatic-amino-acid transaminase: tyrB (BTJ_3505), BTJ_3967, tyrB (BTJ_4223).

## Reaction sequence 14 (genes listed for only part of it)
(1) GTP <=> 2,5-Diamino-6-(5-phospho-D-ribosylamino)pyrimidin-4(3H)-one. GTP + 4 H2O <=> Formate + 2,5-Diamino-6-(5-phospho-D-ribosylamino)pyrimidin-4(3H)-one + 2 Orthophosphate (R00425, EC 3.5.4.25). Catalysed by GTP cyclohydrolase II: ribA (BTJ_3432), BTJ_5552; 3,4-dihydroxy 2-butanone 4-phosphate synthase / GTP cyclohydrolase II: ribB (BTJ_3293).
(2) 2,5-Diamino-6-(5-phospho-D-ribosylamino)pyrimidin-4(3H)-one <=> 5-Amino-6-(5'-phosphoribosylamino)uracil. 2,5-Diamino-6-(5-phospho-D-ribosylamino)pyrimidin-4(3H)-one + H2O <=> 5-Amino-6-(5'-phosphoribosylamino)uracil + Ammonia (R03459, EC 3.5.4.26). Catalysed by diaminohydroxyphosphoribosylaminopyrimidine deaminase / 5-amino-6-(5-phosphoribosylamino)uracil reductase: ribD (BTJ_3302), ribD (BTJ_5548).
(3) 5-Amino-6-(5'-phosphoribosylamino)uracil <=> 5-Amino-6-(5'-phospho-D-ribitylamino)uracil. 5-Amino-6-(5'-phospho-D-ribitylamino)uracil + NADP+ <=> 5-Amino-6-(5'-phosphoribosylamino)uracil + NADPH + H+ (R03458, EC 1.1.1.193). Catalysed by diaminohydroxyphosphoribosylaminopyrimidine deaminase / 5-amino-6-(5-phosphoribosylamino)uracil reductase: ribD.
(4) 5-Amino-6-(5'-phospho-D-ribitylamino)uracil <=> 5-Amino-6-(1-D-ribitylamino)uracil. Reaction R07280. No gene is listed for this step.
(5) New starting compound: D-Ribulose 5-phosphate <=> L-3,4-Dihydroxybutan-2-one 4-phosphate. D-Ribulose 5-phosphate <=> L-3,4-Dihydroxybutan-2-one 4-phosphate + Formate (R07281, EC 4.1.99.12). Catalysed by 3,4-dihydroxy 2-butanone 4-phosphate synthase: ribB (BTJ_1869); 3,4-dihydroxy 2-butanone 4-phosphate synthase / GTP cyclohydrolase II: ribB.
(6) 5-Amino-6-(1-D-ribitylamino)uracil + L-3,4-Dihydroxybutan-2-one 4-phosphate <=> 6,7-Dimethyl-8-(D-ribityl)lumazine. 5-Amino-6-(1-D-ribitylamino)uracil + L-3,4-Dihydroxybutan-2-one 4-phosphate <=> 6,7-Dimethyl-8-(D-ribityl)lumazine + 2 H2O + Orthophosphate (R04457, EC 2.5.1.78). Catalysed by 6,7-dimethyl-8-ribityllumazine synthase: ribH (BTJ_3292).
(7) 6,7-Dimethyl-8-(D-ribityl)lumazine <=> Riboflavin. 2 6,7-Dimethyl-8-(D-ribityl)lumazine <=> Riboflavin + 5-Amino-6-(1-D-ribitylamino)uracil (R00066, EC 2.5.1.9). Catalysed by riboflavin synthase: ribE (BTJ_3301).
(8) Riboflavin <=> FMN. ATP + Riboflavin <=> ADP + FMN (R00549, EC 2.7.1.26). Catalysed by riboflavin kinase / FMN adenylyltransferase: ribF (BTJ_1650).
(9) FMN <=> FAD. ATP + FMN <=> Diphosphate + FAD (R00161, EC 2.7.7.2). Catalysed by riboflavin kinase / FMN adenylyltransferase: ribF.

## Reaction sequence 15 (genes listed for only part of it)
(1) D-Glyceraldehyde 3-phosphate + Pyruvate <=> 1-Deoxy-D-xylulose 5-phosphate. Pyruvate + D-Glyceraldehyde 3-phosphate <=> 1-Deoxy-D-xylulose 5-phosphate + CO2 (R05636, EC 2.2.1.7). Catalysed by 1-deoxy-D-xylulose-5-phosphate synthase: dxs (BTJ_4940).
(2) 1-Deoxy-D-xylulose 5-phosphate <=> 2-C-Methyl-D-erythritol 4-phosphate. 2-C-Methyl-D-erythritol 4-phosphate + NADP+ <=> 1-Deoxy-D-xylulose 5-phosphate + NADPH + H+ (R05688, EC 1.1.1.267). Catalysed by 1-deoxy-D-xylulose-5-phosphate reductoisomerase: dxr (BTJ_478).
(3) 2-C-Methyl-D-erythritol 4-phosphate <=> 4-(Cytidine 5'-diphospho)-2-C-methyl-D-erythritol. 2-C-Methyl-D-erythritol 4-phosphate + CTP <=> 4-(Cytidine 5'-diphospho)-2-C-methyl-D-erythritol + Diphosphate (R05633, EC 2.7.7.60). Catalysed by 2-C-methyl-D-erythritol 4-phosphate cytidylyltransferase: ispD (BTJ_532).
(4) 4-(Cytidine 5'-diphospho)-2-C-methyl-D-erythritol <=> 2-Phospho-4-(cytidine 5'-diphospho)-2-C-methyl-D-erythritol. 4-(Cytidine 5'-diphospho)-2-C-methyl-D-erythritol + ATP <=> 2-Phospho-4-(cytidine 5'-diphospho)-2-C-methyl-D-erythritol + ADP (R05634, EC 2.7.1.148). Catalysed by 4-diphosphocytidyl-2-C-methyl-D-erythritol kinase: ispE (BTJ_1989).
(5) 2-Phospho-4-(cytidine 5'-diphospho)-2-C-methyl-D-erythritol <=> 2-C-Methyl-D-erythritol 2,4-cyclodiphosphate. 2-Phospho-4-(cytidine 5'-diphospho)-2-C-methyl-D-erythritol <=> 2-C-Methyl-D-erythritol 2,4-cyclodiphosphate + CMP (R05637, EC 4.6.1.12). Catalysed by 2-C-methyl-D-erythritol 2,4-cyclodiphosphate synthase: ispF (BTJ_533).
(6) 2-C-Methyl-D-erythritol 2,4-cyclodiphosphate <=> 1-Hydroxy-2-methyl-2-butenyl 4-diphosphate. 2-C-Methyl-D-erythritol 2,4-cyclodiphosphate + 2 Reduced ferredoxin <=> 1-Hydroxy-2-methyl-2-butenyl 4-diphosphate + H2O + 2 Oxidized ferredoxin (R08689, EC 1.17.7.1). Catalysed by (E)-4-hydroxy-3-methylbut-2-enyl-diphosphate synthase: ispG (BTJ_670). Alternatively: 1-Hydroxy-2-methyl-2-butenyl 4-diphosphate + H2O + Oxidized flavodoxin <=> 2-C-Methyl-D-erythritol 2,4-cyclodiphosphate + Reduced flavodoxin (R10859, EC 1.17.7.3). Catalysed by (E)-4-hydroxy-3-methylbut-2-enyl-diphosphate synthase: ispG.
(7) 1-Hydroxy-2-methyl-2-butenyl 4-diphosphate <=> Isopentenyl diphosphate. 1-Hydroxy-2-methyl-2-butenyl 4-diphosphate + 2 Reduced ferredoxin + 2 H+ <=> Isopentenyl diphosphate + 2 Oxidized ferredoxin + H2O (R05884, EC 1.17.7.4). Catalysed by 4-hydroxy-3-methylbut-2-en-1-yl diphosphate reductase: ispH (BTJ_1638), ispH (BTJ_4189).
(8) Isopentenyl diphosphate <=> Dimethylallyl diphosphate. Reaction R01123. No gene is listed for this step.

## Reaction sequence 16
(1) L-Aspartate <=> 4-Phospho-L-aspartate. Reaction R00480 (BTJ_389), as in step 1 of reaction sequence 9.
(2) 4-Phospho-L-aspartate <=> L-Aspartate 4-semialdehyde. Reaction R02291 (asd), as in step 2 of reaction sequence 9.
(3) L-Aspartate 4-semialdehyde <=> (2S,4S)-4-Hydroxy-2,3,4,5-tetrahydrodipicolinate. L-Aspartate 4-semialdehyde + Pyruvate <=> (2S,4S)-4-Hydroxy-2,3,4,5-tetrahydrodipicolinate + H2O (R10147, EC 4.3.3.7). Catalysed by 4-hydroxy-tetrahydrodipicolinate synthase: BTJ_1620, dapA (BTJ_2141), dapA (BTJ_311).

Name of this pathway: Biosynthesis of secondary metabolites - Burkholderia thailandensis E444
KEGG pathway btj01110
Class: Pathway map
